Fructose and mannose metabolism - Escherichia coli O26:H11 11368 (EHEC)
KEGG pathway eoj00051
Organism: Escherichia coli O26:H11 11368 (EHEC) (Prokaryotes > Bacteria > Enterobacteria > Escherichia)
Derived from the reference map by orthology, which does not show that the pathway is active here.
Class: Metabolism > Carbohydrate metabolism

## GDP-Man biosynthesis, Fru-6P => GDP-Man (module M01000, complete in this genome)
(1) D-Fructose 6-phosphate <=> D-Mannose 6-phosphate. D-Mannose 6-phosphate <=> D-Fructose 6-phosphate (R00772, EC 5.3.1.8). Catalysed by mannose-6-phosphate isomerase: manA (ECO26_2341).
(2) D-Mannose 6-phosphate <=> D-Mannose 1-phosphate (R01818, EC 5.4.2.8). Catalysed by phosphomannomutase: cpsG (ECO26_2959).
(3) D-Mannose 1-phosphate => GDP-mannose. GTP + D-Mannose 1-phosphate <=> Diphosphate + GDP-mannose (R00885, EC 2.7.7.13). Catalysed by mannose-1-phosphate guanylyltransferase: cpsB (ECO26_2960).

## GDP-L-Fuc biosynthesis, GDP-Man => GDP-L-Fuc (module M01016, complete in this genome)
(1) GDP-mannose => GDP-4-dehydro-6-deoxy-D-mannose. GDP-mannose <=> GDP-4-dehydro-6-deoxy-D-mannose + H2O (R00888, EC 4.2.1.47). Catalysed by GDPmannose 4,6-dehydratase: gmd (ECO26_2964).
(2) GDP-4-dehydro-6-deoxy-D-mannose => GDP-L-fucose. GDP-L-fucose + NADP+ <=> GDP-4-dehydro-6-deoxy-D-mannose + NADPH + H+ (R05692, EC 1.1.1.271). Catalysed by GDP-L-fucose synthase: fcl (ECO26_2963).

## Further reactions
* D-Fructose => D-Fructose 6-phosphate. ATP + D-Fructose <=> ADP + D-Fructose 6-phosphate (R00760, EC 2.7.1.4). Catalysed by fructokinase: mak (ECO26_0427), ECO26_3422.
* D-Fructose 6-phosphate => D-Fructose 1,6-bisphosphate. ATP + D-Fructose 6-phosphate <=> ADP + D-Fructose 1,6-bisphosphate (R00756, EC 2.7.1.11). Catalysed by 6-phosphofructokinase 1: pfkA (ECO26_4669); 6-phosphofructokinase 2: pfkB (ECO26_2496).
* D-Fructose 1,6-bisphosphate => D-Fructose 6-phosphate. D-Fructose 1,6-bisphosphate + H2O <=> D-Fructose 6-phosphate + Orthophosphate (R00762, EC 3.1.3.11). Catalysed by fructose-1,6-bisphosphatase II: yggF (ECO26_4022), glpX (ECO26_4660); fructose-1,6-bisphosphatase I: fbp (ECO26_5399).
* D-Fructose 1,6-bisphosphate <=> D-Glyceraldehyde 3-phosphate. D-Fructose 1,6-bisphosphate <=> Glycerone phosphate + D-Glyceraldehyde 3-phosphate (R01068, EC 4.1.2.13). Catalysed by fructose-bisphosphate aldolase, class II: fbaA (ECO26_4012); fructose-bisphosphate aldolase, class I: fbaB (ECO26_3006).
* D-Glyceraldehyde 3-phosphate <=> Glycerone phosphate (R01015, EC 5.3.1.1). Catalysed by triosephosphate isomerase (TIM): tpiA (ECO26_4666).
* D-Fructose 1-phosphate <=> Glycerone phosphate + D-Glyceraldehyde (R02568, EC 4.1.2.13). Catalysed by fructose-bisphosphate aldolase, class II: fbaA; fructose-bisphosphate aldolase, class I: fbaB.
* D-Fructose 1-phosphate => D-Fructose 1,6-bisphosphate. ATP + D-Fructose 1-phosphate <=> ADP + D-Fructose 1,6-bisphosphate (R13203, EC 2.7.1.56). Catalysed by 1-phosphofructokinase: fruK (ECO26_3080).
* D-Fructose => D-Fructose 1-phosphate. Protein N(pi)-phospho-L-histidine + D-Fructose <=> Protein histidine + D-Fructose 1-phosphate (R03232, EC 2.7.1.202). Catalysed by fructose PTS system EIIBC or EIIC component: fruA (ECO26_3079).
* D-Mannose => D-Mannose 6-phosphate. Protein N(pi)-phospho-L-histidine + D-Mannose <=> Protein histidine + D-Mannose 6-phosphate (R02630, EC 2.7.1.191). Catalysed by mannose PTS system EIIAB component: manX (ECO26_2587); mannose PTS system EIIC component: manY (ECO26_2588); mannose PTS system EIID component: manZ (ECO26_2589).
* 2-(alpha-D-Mannosyl)-3-phosphoglycerate => 2-O-(alpha-D-Mannosyl)-D-glycerate. 2-(alpha-D-Mannosyl)-3-phosphoglycerate + H2O <=> 2-O-(alpha-D-Mannosyl)-D-glycerate + Orthophosphate (R05790, EC 3.1.3.70). Catalysed by mannosyl-3-phosphoglycerate phosphatase: yedP (ECO26_2841).
* L-Rhamnose <=> L-Rhamnulose (R02437, EC 5.3.1.14). Catalysed by L-rhamnose isomerase: rhaA (ECO26_4682).
* L-Rhamnulose => L-Rhamnulose 1-phosphate. ATP + L-Rhamnulose <=> ADP + L-Rhamnulose 1-phosphate (R03014, EC 2.7.1.5). Catalysed by rhamnulokinase: rhaB (ECO26_4681).
* L-Rhamnulose 1-phosphate => (S)-Lactaldehyde + Glycerone phosphate. L-Rhamnulose 1-phosphate <=> Glycerone phosphate + (S)-Lactaldehyde (R02263, EC 4.1.2.19). Catalysed by rhamnulose-1-phosphate aldolase: rhaD (ECO26_4683).
* alpha-D-Glucose <=> D-Fructose (R00878, EC 5.3.1.5). Catalysed by xylose isomerase: xylA (ECO26_5036).
* D-Sorbitol => Sorbitol 6-phosphate. Protein N(pi)-phospho-L-histidine + D-Sorbitol <=> Protein histidine + Sorbitol 6-phosphate (R05820, EC 2.7.1.198). Catalysed by glucitol/sorbitol PTS system EIIA component: srlB (ECO26_3767); glucitol/sorbitol PTS system EIIB component: srlE (ECO26_3766); glucitol/sorbitol PTS system EIIC component: srlA (ECO26_3765).
* Sorbitol 6-phosphate <=> Sorbose 1-phosphate. Sorbitol 6-phosphate + NADP+ <=> Sorbose 1-phosphate + NADPH + H+ (R03234, EC 1.1.1.-). Catalysed by L-sorbose 1-phosphate reductase: yggP (ECO26_4023), ECO26_5126.
* Sorbitol 6-phosphate <=> D-Fructose 6-phosphate. Sorbitol 6-phosphate + NAD+ <=> D-Fructose 6-phosphate + NADH + H+ (R07133, EC 1.1.1.140). Catalysed by sorbitol-6-phosphate 2-dehydrogenase: srlD (ECO26_3768), ECO26_5132.
* L-Fucose <=> L-Fuculose (R03163, EC 5.3.1.25, 5.3.1.3). Catalysed by L-fucose/D-arabinose isomerase: fucI (ECO26_3872).
* L-Fuculose => L-Fuculose 1-phosphate. ATP + L-Fuculose <=> ADP + L-Fuculose 1-phosphate (R03241, EC 2.7.1.51). Catalysed by L-fuculokinase: fucK (ECO26_3873).
* L-Fuculose 1-phosphate => (S)-Lactaldehyde + Glycerone phosphate. L-Fuculose 1-phosphate <=> Glycerone phosphate + (S)-Lactaldehyde (R02262, EC 4.1.2.17). Catalysed by L-fuculose-phosphate aldolase: fucA (ECO26_3870).
* D-Allose 6-phosphate <=> D-Allulose 6-phosphate (R09030, EC 5.3.1.6). Catalysed by ribose 5-phosphate isomerase B: ECO26_5203.
* L-Sorbose => Sorbose 1-phosphate. Protein N(pi)-phospho-L-histidine + L-Sorbose <=> Protein histidine + Sorbose 1-phosphate (R04076, EC 2.7.1.206). Catalysed by sorbose PTS system EIIA component: ECO26_5131; sorbose PTS system EIIB component: ECO26_5130; sorbose PTS system EIIC component: ECO26_5129.
* alpha-L-Fucopyranose <=> beta-L-Fucopyranose (R10764, EC 5.1.3.29). Catalysed by L-fucose mutarotase: fucU (ECO26_3874).
* D-Mannitol 1-phosphate <=> D-Fructose 6-phosphate. D-Mannitol 1-phosphate + NAD+ <=> D-Fructose 6-phosphate + NADH + H+ (R00758, EC 1.1.1.17). Catalysed by mannitol-1-phosphate 5-dehydrogenase: mtlD (ECO26_5000).
* D-Mannitol 1-phosphate <=> Mannitol. D-Mannitol 1-phosphate + H2O <=> Mannitol + Orthophosphate (R02167, EC 3.1.3.22). Catalysed by mannitol-1-/sugar-/sorbitol-6-phosphatase: yfbT (ECO26_3281); mannitol-1-/sugar-/sorbitol-6-/2-deoxyglucose-6-phosphatase: yniC (ECO26_2500).
* Mannitol => D-Mannitol 1-phosphate. Protein N(pi)-phospho-L-histidine + Mannitol <=> Protein histidine + D-Mannitol 1-phosphate (R02704, EC 2.7.1.197). Catalysed by mannitol PTS system EIIA component: cmtB (ECO26_4025); mannitol PTS system EIICBA or EIICB component: cmtA (ECO26_4024), mtlA (ECO26_5001).

## Modules complete in this genome
* GDP-L-Fuc biosynthesis, GDP-Man => GDP-L-Fuc (M01016)
* GDP-Man biosynthesis, Fru-6P => GDP-Man (M01000)
